One subsystem of Gut microbiome atlas model msp_0546, a genome-scale metabolic model of [Clostridium] sp. CAG:245 & CIM:MAG 941 (metagenomic species pangenome msp_0546): 12 reactions.
The model file names no subsystems; reactions are grouped by the subsystem or pathway that their identifiers have in BiGG, VMH, KEGG or MetaCyc, so a group may be only a fragment of its pathway.

reaction | equation | compartment | EC | gene rule | PMID
Hexosaminidase | H2O + Chitobiose => 2 N-Acetyl-D-glucosamine | cytosol | 3.2.1.52 | - | -
N-Acyl-D-glucosamine 2-epimerase | N-Acetyl-D-glucosamine <=> N-Acetyl-D-mannosamine | cytosol | 5.1.3.8 | - | -
N-Acetylneuraminate pyruvate-lyase (pyruvate-phosphorylating) | H2O + Phosphoenolpyruvate + N-Acetyl-D-mannosamine => Phosphate + H+ + Neu5Ac | cytosol | 2.5.1.56, 4.1.3.19 | - | -
Protein-N(pai)-phosphohistidine:sugar N(pai)-phosphotransferase | H+ + N-Acetyl-D-glucosamine + Protein N-pros-phosphohistidine => N-Acetyl-D-glucosamine 6-phosphate + Protein histidine | cytosol | 2.7.1.69 | - | -
D-Glucosamine 1-phosphate 1,6-phosphomutase | D-Glucosamine1-phosphate <=> D-Glucosamine phosphate | cytosol | 5.4.2.10, 5.4.2.2 | - | -
D-Glucosamine-6-phosphate ketol-isomerase(deaminating) | H2O + D-Glucosamine phosphate <=> NH3 + D-fructose-6-phosphate | cytosol | 3.5.99.6 | - | -
N-Acetylneuraminate 9-phosphate pyruvate-lyase | H2O + Phosphoenolpyruvate + N-Acetylmannosamine 6-phosphate => Phosphate + H+ + N-Acetylneuraminate 9-phosphate | cytosol | 2.5.1.56, 2.5.1.57 | - | -
Acetyl-CoA:D-glucosamine-1-phosphate N-acetyltransferase | Acetyl-CoA + D-Glucosamine1-phosphate => CoA + H+ + N-Acetyl-D-glucosamine1-phosphate | cytosol | 2.3.1.157, 2.3.1.4 | - | -
UTP:N-acetyl-alpha-D-glucosamine-1-phosphate uridylyltransferase | UTP + N-Acetyl-D-glucosamine1-phosphate <=> PPi + UDP-N-acetylglucosamine | cytosol | 2.7.7.23 | - | -
Phosphoenolpyruvate:UDP-N-acetyl-D-glucosamine | UDP-N-acetylglucosamine + Phosphoenolpyruvate <=> Phosphate + H+ + UDP-N-acetylglucosamine enolpyruvate | cytosol | 2.5.1.7 | - | -
UDP-N-acetylmuramate:NADP+ oxidoreductase | NADH + H+ + UDP-N-acetylglucosamine enolpyruvate => NAD + UDP-MurNAc | cytosol | 1.1.1.158 | - | -
UDP-N-acetylmuramate:NADP+ oxidoreductase | NADPH + H+ + UDP-N-acetylglucosamine enolpyruvate => NADP + UDP-MurNAc | cytosol | 1.1.1.158 | - | -

Subsystem: Amino sugar and nucleotide sugar metabolism